Metabolic pathways - Diaphorobacter sp. JS3051 (part 3 of 4)
KEGG pathway dis01100
Organism: Diaphorobacter sp. JS3051 (Prokaryotes > Bacteria > Betaproteobacteria > Diaphorobacter)
Projected from a reference pathway through KEGG orthologs, so not all of it need apply to this organism.
Only part of this genome's gene assignments is listed here.

Tryptophan metabolism, tryptophan => kynurenine => 2-aminomuconate (module M00038, partly present)
2. L-Formylkynurenine <=> L-Kynurenine. L-Formylkynurenine + H2O <=> Formate + L-Kynurenine (R01959, EC 3.5.1.9). Catalysed by arylformamidase: kynB (I3K84_00025).
3. L-Kynurenine <=> 3-Hydroxy-L-kynurenine. Reaction R01960.
4. 3-Hydroxy-L-kynurenine <=> 3-Hydroxyanthranilate. 3-Hydroxy-L-kynurenine + H2O <=> 3-Hydroxyanthranilate + L-Alanine (R02668, EC 3.7.1.3). Catalysed by kynureninase: kynU (I3K84_00020).
5. 3-Hydroxyanthranilate <=> 2-Amino-3-carboxymuconate semialdehyde. Reaction R02665.
6. 2-Amino-3-carboxymuconate semialdehyde <=> 2-Aminomuconate semialdehyde. Reaction R04323.
7. 2-Aminomuconate semialdehyde <=> 2-Aminomuconate. 2-Aminomuconate semialdehyde + NAD+ + H2O <=> 2-Aminomuconate + H+ + NADH (R03889, EC 1.2.1.32). Catalysed by aminomuconate-semialdehyde/2-hydroxymuconate-6-semialdehyde dehydrogenase: I3K84_11930.

Pyridoxal phosphate biosynthesis, erythrose-4P => pyridoxal-P (module M00124, partly present)
1. D-Erythrose 4-phosphate <=> 4-Phospho-D-erythronate. Reaction R01825.
2. 4-Phospho-D-erythronate <=> 2-Oxo-3-hydroxy-4-phosphobutanoate. Reaction R04210.
3. 2-Oxo-3-hydroxy-4-phosphobutanoate <=> O-Phospho-4-hydroxy-L-threonine. O-Phospho-4-hydroxy-L-threonine + 2-Oxoglutarate <=> 2-Oxo-3-hydroxy-4-phosphobutanoate + L-Glutamate (R05085, EC 2.6.1.52). Catalysed by phosphoserine aminotransferase: serC (I3K84_05920).
4. O-Phospho-4-hydroxy-L-threonine <=> 2-Amino-3-oxo-4-phosphonooxybutyrate. O-Phospho-4-hydroxy-L-threonine + NAD+ <=> 2-Amino-3-oxo-4-phosphonooxybutyrate + NADH + H+ (R05681, EC 1.1.1.262). Catalysed by 4-hydroxythreonine-4-phosphate dehydrogenase: pdxA (I3K84_09150).
5. 2-Amino-3-oxo-4-phosphonooxybutyrate <=> 3-Amino-2-oxopropyl phosphate. 2-Amino-3-oxo-4-phosphonooxybutyrate <=> 3-Amino-2-oxopropyl phosphate + CO2 (R07406, EC 1.1.1.262). Catalysed by 4-hydroxythreonine-4-phosphate dehydrogenase: pdxA.
6. 3-Amino-2-oxopropyl phosphate <=> Pyridoxine phosphate. Reaction R05838.
7. Pyridoxine phosphate <=> Pyridoxal phosphate. Pyridoxine phosphate + Oxygen <=> Hydrogen peroxide + Pyridoxal phosphate (R00278, EC 1.4.3.5). Catalysed by pyridoxamine 5'-phosphate oxidase: pdxH (I3K84_03640).

Molybdenum cofactor biosynthesis, GTP => molybdenum cofactor (module M00880, partly present)
1. GTP <=> (8S)-3',8-Cyclo-7,8-dihydroguanosine 5'-triphosphate. GTP + S-Adenosyl-L-methionine + Reduced acceptor <=> (8S)-3',8-Cyclo-7,8-dihydroguanosine 5'-triphosphate + 5'-Deoxyadenosine + L-Methionine + Acceptor (R09394, EC 4.1.99.22). Catalysed by GTP 3',8-cyclase: moaA (I3K84_02730).
2. (8S)-3',8-Cyclo-7,8-dihydroguanosine 5'-triphosphate <=> Precursor Z. (8S)-3',8-Cyclo-7,8-dihydroguanosine 5'-triphosphate + H2O <=> Precursor Z + Diphosphate (R11372, EC 4.6.1.17). Catalysed by cyclic pyranopterin monophosphate synthase: moaC (I3K84_13925), moaC (I3K84_13950).
3. Precursor Z <=> Molybdopterin. Precursor Z + 2 Thiocarboxy-[sulfur-carrier protein] <=> Molybdopterin + 2 Sulfur-carrier protein (R09395, EC 2.8.1.12). Catalysed by molybdopterin synthase catalytic subunit: moaE (I3K84_19635).
4. Molybdopterin <=> Adenylated molybdopterin. ATP + Molybdopterin <=> Diphosphate + Adenylated molybdopterin (R09726, EC 2.7.7.75). Catalysed by molybdopterin adenylyltransferase: mog (I3K84_17770).
5. Adenylated molybdopterin <=> Molybdoenzyme molybdenum cofactor. Reaction R09735.

Pyrimidine ribonucleotide biosynthesis, UMP => UDP/UTP,CDP/CTP (module M00052, partly present)
1. UMP <=> UDP. ATP + UMP <=> ADP + UDP (R00158, EC 2.7.4.22). Catalysed by uridylate kinase: I3K84_06435.
2. UDP <=> UTP. ATP + UDP <=> ADP + UTP (R00156, EC 2.7.4.6). Catalysed by nucleoside-diphosphate kinase: ndk.
3. UTP <=> CTP. Reaction R00571 or R00573.
4. CTP <=> CDP. ATP + CDP <=> ADP + CTP (R00570, EC 2.7.4.6). Catalysed by nucleoside-diphosphate kinase: ndk.

NAD biosynthesis, aspartate => quinolinate => NAD (module M00115, partly present)
1. L-Aspartate <=> Iminoaspartate. L-Aspartate + Oxygen <=> Iminoaspartate + Hydrogen peroxide (R00481, EC 1.4.3.16). Catalysed by L-aspartate oxidase: nadB (I3K84_07965).
2. Iminoaspartate <=> Quinolinate. Quinolinate + 2 H2O + Orthophosphate <=> Iminoaspartate + Glycerone phosphate (R04292, EC 2.5.1.72). Catalysed by quinolinate synthase: nadA (I3K84_08010).
3. Quinolinate <=> Nicotinate D-ribonucleotide. Nicotinate D-ribonucleotide + Diphosphate + CO2 <=> Quinolinate + 5-Phospho-alpha-D-ribose 1-diphosphate (R03348, EC 2.4.2.19). Catalysed by nicotinate-nucleotide pyrophosphorylase (carboxylating): nadC (I3K84_08015).
4. Nicotinate D-ribonucleotide <=> Deamino-NAD+. Reaction R03005.
5. Deamino-NAD+ <=> NAD+. Reaction R00189 or R00257.

Isoleucine biosynthesis, pyruvate => 2-oxobutanoate (module M00535, partly present)
1. Pyruvate <=> (R)-2-Methylmalate. Reaction R07399.
2. (R)-2-Methylmalate <=> 2-Methylmaleate. (R)-2-Methylmalate <=> 2-Methylmaleate + H2O (R03896, EC 4.2.1.35). Catalysed by 3-isopropylmalate/(R)-2-methylmalate dehydratase large subunit: leuC; 3-isopropylmalate/(R)-2-methylmalate dehydratase small subunit: leuD.
3. 2-Methylmaleate <=> D-erythro-3-Methylmalate. 2-Methylmaleate + H2O <=> D-erythro-3-Methylmalate (R03898, EC 4.2.1.35). Catalysed by 3-isopropylmalate/(R)-2-methylmalate dehydratase large subunit: leuC; 3-isopropylmalate/(R)-2-methylmalate dehydratase small subunit: leuD.
4. D-erythro-3-Methylmalate <=> 2-Oxobutanoate. 2-Oxobutanoate + CO2 + NADH + H+ <=> D-erythro-3-Methylmalate + NAD+ (R00994, EC 1.1.1.85). Catalysed by 3-isopropylmalate dehydrogenase: leuB.

Serine biosynthesis, glycerate-3P => serine (module M00020, partly present)
1. 3-Phospho-D-glycerate <=> 3-Phosphonooxypyruvate. Reaction R01513.
2. 3-Phosphonooxypyruvate <=> O-Phospho-L-serine. O-Phospho-L-serine + 2-Oxoglutarate <=> 3-Phosphonooxypyruvate + L-Glutamate (R04173, EC 2.6.1.52). Catalysed by phosphoserine aminotransferase: serC.
3. O-Phospho-L-serine <=> L-Serine. O-Phospho-L-serine + H2O <=> L-Serine + Orthophosphate (R00582, EC 3.1.3.3). Catalysed by phosphoserine phosphatase: serB (I3K84_19835).

Glutathione biosynthesis, glutamate => glutathione (module M00118, partly present)
1. L-Glutamate <=> gamma-L-Glutamyl-L-cysteine. ATP + L-Glutamate + L-Cysteine <=> ADP + Orthophosphate + gamma-L-Glutamyl-L-cysteine (R00894, EC 6.3.2.2). Catalysed by glutamate---cysteine ligase / carboxylate-amine ligase: I3K84_11245.
2. gamma-L-Glutamyl-L-cysteine <=> Glutathione. ATP + gamma-L-Glutamyl-L-cysteine + Glycine <=> ADP + Orthophosphate + Glutathione (R00497, EC 6.3.2.3). Catalysed by glutathione synthase: gshB (I3K84_14610).

Guanine ribonucleotide degradation, GMP => Urate (module M00959, partly present)
1. GMP <=> Guanosine. GMP + H2O <=> Guanosine + Orthophosphate (R01227, EC 3.1.3.5). Catalysed by 5'/3'-nucleotidase: surE (I3K84_18320).
2. Guanosine <=> Guanine. Reaction R02147.
3. Guanine <=> Xanthine. Guanine + H2O <=> Xanthine + Ammonia (R01676, EC 3.5.4.3). Catalysed by guanine deaminase: guaD (I3K84_18165).
4. Xanthine <=> Urate. Reaction R02103 or R02107.

GDP-DDmanHep biosynthesis, sedoheptulose-7P => GDP-DDmanHep (module M01028, partly present)
1. Sedoheptulose 7-phosphate <=> D-glycero-alpha-D-manno-Heptose 7-phosphate (R09769, EC 5.3.1.28). Catalysed by D-sedoheptulose 7-phosphate isomerase: I3K84_10945.
2. D-glycero-alpha-D-manno-Heptose 7-phosphate <=> D-glycero-alpha-D-manno-Heptose 1,7-bisphosphate. Reaction R09770.
3. D-glycero-alpha-D-manno-Heptose 1,7-bisphosphate <=> D-glycero-alpha-D-manno-Heptose 1-phosphate. D-glycero-alpha-D-manno-Heptose 1,7-bisphosphate + H2O <=> D-glycero-alpha-D-manno-Heptose 1-phosphate + Orthophosphate (R09771, EC 3.1.3.83). Catalysed by D-glycero-D-manno-heptose 1,7-bisphosphate phosphatase: gmhB (I3K84_10385).
4. D-glycero-alpha-D-manno-Heptose 1-phosphate <=> GDP-D-glycero-alpha-D-manno-heptose. Reaction R09772.

Further reactions
(S)-3-Hydroxyhexadecanoyl-CoA <=> 3-Oxopalmitoyl-CoA. (S)-3-Hydroxyhexadecanoyl-CoA + NAD+ <=> 3-Oxopalmitoyl-CoA + NADH + H+ (R04737, EC 1.1.1.35). Catalysed by 3-hydroxyacyl-CoA dehydrogenase: I3K84_15535.
(S)-3-Hydroxytetradecanoyl-CoA <=> 3-Oxotetradecanoyl-CoA. (S)-3-Hydroxytetradecanoyl-CoA + NAD+ <=> 3-Oxotetradecanoyl-CoA + NADH (R04739, EC 1.1.1.35). Catalysed by 3-hydroxyacyl-CoA dehydrogenase: I3K84_15535.
(S)-3-Hydroxydodecanoyl-CoA <=> 3-Oxododecanoyl-CoA. (S)-3-Hydroxydodecanoyl-CoA + NAD+ <=> 3-Oxododecanoyl-CoA + NADH + H+ (R04741, EC 1.1.1.35). Catalysed by 3-hydroxyacyl-CoA dehydrogenase: I3K84_15535.
(S)-Hydroxydecanoyl-CoA <=> 3-Oxodecanoyl-CoA. (S)-Hydroxydecanoyl-CoA + NAD+ <=> 3-Oxodecanoyl-CoA + NADH + H+ (R04743, EC 1.1.1.35). Catalysed by 3-hydroxyacyl-CoA dehydrogenase: I3K84_15535.
(S)-3-Hydroxyoctanoyl-CoA <=> 3-Oxooctanoyl-CoA. (S)-3-Hydroxyoctanoyl-CoA + NAD+ <=> 3-Oxooctanoyl-CoA + NADH + H+ (R04745, EC 1.1.1.35). Catalysed by 3-hydroxyacyl-CoA dehydrogenase: I3K84_15535.
(S)-Hydroxyhexanoyl-CoA <=> 3-Oxohexanoyl-CoA. (S)-Hydroxyhexanoyl-CoA + NAD+ <=> 3-Oxohexanoyl-CoA + NADH + H+ (R04748, EC 1.1.1.35). Catalysed by 3-hydroxyacyl-CoA dehydrogenase: I3K84_15535.
3-Oxohexanoyl-CoA <=> Butanoyl-CoA + Acetyl-CoA. Acetyl-CoA + Butanoyl-CoA <=> CoA + 3-Oxohexanoyl-CoA (R01177, EC 2.3.1.9). Catalysed by acetyl-CoA C-acetyltransferase: I3K84_15340.
(S)-3-Hydroxybutanoyl-CoA <=> Acetoacetyl-CoA. (S)-3-Hydroxybutanoyl-CoA + NAD+ <=> Acetoacetyl-CoA + NADH + H+ (R01975, EC 1.1.1.35). Catalysed by 3-hydroxyacyl-CoA dehydrogenase: I3K84_15535.
Acetoacetyl-CoA <=> Acetyl-CoA. 2 Acetyl-CoA <=> CoA + Acetoacetyl-CoA (R00238, EC 2.3.1.9). Catalysed by acetyl-CoA C-acetyltransferase: I3K84_15340.
Acetyl-CoA <=> Malonyl-CoA. ATP + Acetyl-CoA + HCO3- <=> ADP + Orthophosphate + Malonyl-CoA (R00742, EC 6.4.1.2). Catalysed by acetyl-CoA carboxylase, biotin carboxylase subunit: accC (I3K84_16400); acetyl-CoA carboxylase biotin carboxyl carrier protein: I3K84_16395.
(R)-Methylmalonyl-CoA <=> Succinyl-CoA (R00833, EC 5.4.99.2). Catalysed by methylmalonyl-CoA mutase: scpA (I3K84_03730).
Malonyl-CoA + Acyl-carrier protein <=> Malonyl-[acyl-carrier protein]. Malonyl-CoA + Acyl-carrier protein <=> CoA + Malonyl-[acyl-carrier protein] (R01626, EC 2.3.1.39). Catalysed by [acyl-carrier-protein] S-malonyltransferase: fabD (I3K84_06780).
2-Hydroxymuconate semialdehyde <=> 2-Hydroxymuconate. 2-Hydroxymuconate semialdehyde + NAD+ + H2O <=> 2-Hydroxymuconate + NADH + H+ (R02762, EC 1.2.1.85). Catalysed by aminomuconate-semialdehyde/2-hydroxymuconate-6-semialdehyde dehydrogenase: I3K84_11930.
gamma-Oxalocrotonate <=> 2-Hydroxy-2,4-pentadienoate. gamma-Oxalocrotonate <=> 2-Hydroxy-2,4-pentadienoate + CO2 (R02602, EC 4.1.1.77). Catalysed by 2-oxo-3-hexenedioate decarboxylase: dmpH (I3K84_11910).
2-Hydroxy-2,4-pentadienoate <=> 4-Hydroxy-2-oxopentanoate. 2-Hydroxy-2,4-pentadienoate + H2O <=> 4-Hydroxy-2-oxopentanoate (R02601, EC 4.2.1.80). Catalysed by 2-oxopent-4-enoate/cis-2-oxohex-4-enoate hydratase: dmpE (I3K84_11925).
4-Hydroxy-2-oxopentanoate <=> Pyruvate + Acetaldehyde. Acetaldehyde + Pyruvate <=> 4-Hydroxy-2-oxopentanoate (R00750, EC 4.1.3.39). Catalysed by 4-hydroxy-2-oxovalerate/4-hydroxy-2-oxohexanoate aldolase: dmpG (I3K84_11915).
2-Hydroxy-5-methyl-cis,cis-muconic semialdehyde <=> 2-Hydroxy-5-methyl-cis,cis-muconate. 2-Hydroxy-5-methyl-cis,cis-muconic semialdehyde + NAD+ + H2O <=> 2-Hydroxy-5-methyl-cis,cis-muconate + NADH + H+ (R05353, EC 1.2.1.85). Catalysed by aminomuconate-semialdehyde/2-hydroxymuconate-6-semialdehyde dehydrogenase: I3K84_11930.
2-Oxo-5-methyl-cis-muconate <=> 2-Hydroxy-cis-hex-2,4-dienoate. 2-Oxo-5-methyl-cis-muconate <=> 2-Hydroxy-cis-hex-2,4-dienoate + CO2 (R05374, EC 4.1.1.77). Catalysed by 2-oxo-3-hexenedioate decarboxylase: dmpH.
2-Hydroxy-cis-hex-2,4-dienoate <=> 4-Hydroxy-2-oxohexanoic acid. 2-Hydroxy-cis-hex-2,4-dienoate + H2O <=> 4-Hydroxy-2-oxohexanoic acid (R05864, EC 4.2.1.132). Catalysed by 2-oxopent-4-enoate/cis-2-oxohex-4-enoate hydratase: dmpE.
4-Hydroxy-2-oxohexanoic acid <=> Pyruvate + Propanal. Propanal + Pyruvate <=> 4-Hydroxy-2-oxohexanoic acid (R05298, EC 4.1.3.43). Catalysed by 4-hydroxy-2-oxovalerate/4-hydroxy-2-oxohexanoate aldolase: dmpG.
Phosphoenolpyruvate <=> Oxaloacetate. Orthophosphate + Oxaloacetate <=> H2O + Phosphoenolpyruvate + CO2 (R00345, EC 4.1.1.31). Catalysed by phosphoenolpyruvate carboxylase: ppc (I3K84_00560).
2-Oxoglutarate <=> L-Glutamate. L-Glutamate + NADP+ + H2O <=> 2-Oxoglutarate + Ammonia + NADPH + H+ (R00248, EC 1.4.1.4). Catalysed by glutamate dehydrogenase (NADP+): gdhA (I3K84_17395).
7,8-Dihydroneopterin 3'-triphosphate <=> Dihydroneopterin phosphate. 7,8-Dihydroneopterin 3'-triphosphate + H2O <=> Dihydroneopterin phosphate + Diphosphate (R04638, EC 3.6.1.67). Catalysed by dihydroneopterin triphosphate diphosphatase: nudB (I3K84_08670).
6-(Hydroxymethyl)-7,8-dihydropterin <=> 6-Hydroxymethyl-7,8-dihydropterin diphosphate. ATP + 6-(Hydroxymethyl)-7,8-dihydropterin <=> AMP + 6-Hydroxymethyl-7,8-dihydropterin diphosphate (R03503, EC 2.7.6.3). Catalysed by 2-amino-4-hydroxy-6-hydroxymethyldihydropteridine diphosphokinase: folK (I3K84_00130).
6-(Hydroxymethyl)-7,8-dihydropterin <=> Dihydropteroate. 6-(Hydroxymethyl)-7,8-dihydropterin + 4-Aminobenzoate <=> Dihydropteroate + H2O (R03066, EC 2.5.1.15). Catalysed by dihydropteroate synthase: folP (I3K84_05495).
6-Hydroxymethyl-7,8-dihydropterin diphosphate <=> Dihydropteroate. 6-Hydroxymethyl-7,8-dihydropterin diphosphate + 4-Aminobenzoate <=> Diphosphate + Dihydropteroate (R03067, EC 2.5.1.15). Catalysed by dihydropteroate synthase: folP.
Dihydropteroate <=> Dihydrofolate. ATP + Dihydropteroate + L-Glutamate <=> ADP + Orthophosphate + Dihydrofolate (R02237, EC 6.3.2.12, 6.3.2.17). Catalysed by dihydrofolate synthase / folylpolyglutamate synthase: folC (I3K84_01995).
S-Adenosyl-L-methionine <=> S-Adenosylmethioninamine. S-Adenosyl-L-methionine + H+ <=> S-Adenosylmethioninamine + CO2 (R00178, EC 4.1.1.50). Catalysed by S-adenosylmethionine decarboxylase: speD (I3K84_09325).
Uroporphyrinogen III <=> Precorrin 2. 2 S-Adenosyl-L-methionine + Uroporphyrinogen III <=> 2 S-Adenosyl-L-homocysteine + Precorrin 2 (R03194, EC 2.1.1.107). Catalysed by uroporphyrin-III C-methyltransferase: cobA (I3K84_01360), cobA (I3K84_04775).
Geranylgeranyl diphosphate <=> Prephytoene diphosphate. 2 Geranylgeranyl diphosphate <=> Diphosphate + Prephytoene diphosphate (R02065, EC 2.5.1.32). Catalysed by 15-cis-phytoene synthase: hpnD (I3K84_18570).
Prephytoene diphosphate <=> 15-cis-Phytoene. Prephytoene diphosphate <=> Diphosphate + 15-cis-Phytoene (R04218, EC 2.5.1.32). Catalysed by 15-cis-phytoene synthase: hpnD.
Phosphoenolpyruvate <=> Pyruvate. ATP + Pyruvate <=> ADP + Phosphoenolpyruvate (R00200, EC 2.7.1.40). Catalysed by pyruvate kinase: pyk (I3K84_14365).
UDP-N-acetyl-alpha-D-glucosamine <=> UDP-3-O-(3-hydroxytetradecanoyl)-N-acetylglucosamine. (3R)-3-Hydroxytetradecanoyl-[acyl-carrier protein] + UDP-N-acetyl-alpha-D-glucosamine <=> Acyl-carrier protein + UDP-3-O-(3-hydroxytetradecanoyl)-N-acetylglucosamine (R04567, EC 2.3.1.129). Catalysed by UDP-N-acetylglucosamine acyltransferase: lpxA (I3K84_06385).
UDP-3-O-(3-hydroxytetradecanoyl)-D-glucosamine <=> UDP-2,3-bis(3-hydroxytetradecanoyl)glucosamine. UDP-3-O-(3-hydroxytetradecanoyl)-D-glucosamine + (3R)-3-Hydroxytetradecanoyl-[acyl-carrier protein] <=> UDP-2,3-bis(3-hydroxytetradecanoyl)glucosamine + Acyl-carrier protein (R04550, EC 2.3.1.191). Catalysed by UDP-3-O-[3-hydroxymyristoyl] glucosamine N-acyltransferase: lpxD (I3K84_06395).
UDP-2,3-bis(3-hydroxytetradecanoyl)glucosamine + Lipid X <=> Lipid A disaccharide. UDP-2,3-bis(3-hydroxytetradecanoyl)glucosamine + Lipid X <=> UDP + Lipid A disaccharide (R04606, EC 2.4.1.182). Catalysed by lipid-A-disaccharide synthase: lpxB (I3K84_06380).
KDO2-lipid IVA <=> Lauroyl-KDO2-lipid IV(A). Dodecanoyl-[acyl-carrier protein] + KDO2-lipid IVA <=> Lauroyl-KDO2-lipid IV(A) + Acyl-carrier protein (R05146, EC 2.3.1.241). Catalysed by Kdo2-lipid IVA lauroyltransferase/acyltransferase: I3K84_09475.
Glycolate + Oxygen <=> Glyoxylate + Hydrogen peroxide (R00475, EC 1.1.3.15). Catalysed by glycolate dehydrogenase FAD-binding subunit: glcE (I3K84_12180); glycolate dehydrogenase iron-sulfur subunit: glcF (I3K84_12170).
GTP <=> 2,5-Diamino-6-(5-phospho-D-ribosylamino)pyrimidin-4(3H)-one. GTP + 4 H2O <=> Formate + 2,5-Diamino-6-(5-phospho-D-ribosylamino)pyrimidin-4(3H)-one + 2 Orthophosphate (R00425, EC 3.5.4.25). Catalysed by 3,4-dihydroxy 2-butanone 4-phosphate synthase / GTP cyclohydrolase II: ribB (I3K84_01755).
2,5-Diamino-6-(5-phospho-D-ribosylamino)pyrimidin-4(3H)-one <=> 5-Amino-6-(5'-phosphoribosylamino)uracil. 2,5-Diamino-6-(5-phospho-D-ribosylamino)pyrimidin-4(3H)-one + H2O <=> 5-Amino-6-(5'-phosphoribosylamino)uracil + Ammonia (R03459, EC 3.5.4.26). Catalysed by diaminohydroxyphosphoribosylaminopyrimidine deaminase / 5-amino-6-(5-phosphoribosylamino)uracil reductase: ribD (I3K84_19680).
5-Amino-6-(5'-phosphoribosylamino)uracil <=> 5-Amino-6-(5'-phospho-D-ribitylamino)uracil. 5-Amino-6-(5'-phospho-D-ribitylamino)uracil + NADP+ <=> 5-Amino-6-(5'-phosphoribosylamino)uracil + NADPH + H+ (R03458, EC 1.1.1.193). Catalysed by diaminohydroxyphosphoribosylaminopyrimidine deaminase / 5-amino-6-(5-phosphoribosylamino)uracil reductase: ribD.
D-Ribulose 5-phosphate <=> L-3,4-Dihydroxybutan-2-one 4-phosphate. D-Ribulose 5-phosphate <=> L-3,4-Dihydroxybutan-2-one 4-phosphate + Formate (R07281, EC 4.1.99.12). Catalysed by 3,4-dihydroxy 2-butanone 4-phosphate synthase: ribB (I3K84_03200); 3,4-dihydroxy 2-butanone 4-phosphate synthase / GTP cyclohydrolase II: ribB.
Aminoimidazole ribotide <=> 4-Amino-2-methyl-5-(phosphooxymethyl)pyrimidine. Aminoimidazole ribotide + S-Adenosyl-L-methionine <=> 4-Amino-2-methyl-5-(phosphooxymethyl)pyrimidine + 5'-Deoxyadenosine + L-Methionine + Formate + CO (R03472, EC 4.1.99.17). Catalysed by phosphomethylpyrimidine synthase: thiC (I3K84_21965).
Thiamin monophosphate <=> Thiamin diphosphate. ATP + Thiamin monophosphate <=> ADP + Thiamin diphosphate (R00617, EC 2.7.4.16). Catalysed by thiamine-monophosphate kinase: thiL (I3K84_11250).
Demethylmenaquinol <=> Menaquinol. Demethylmenaquinol + S-Adenosyl-L-methionine <=> Menaquinol + S-Adenosyl-L-homocysteine (R09736, EC 2.1.1.163). Catalysed by demethylmenaquinone methyltransferase / 2-methoxy-6-polyprenyl-1,4-benzoquinol methylase: ubiE.
L-Homoserine <=> O-Succinyl-L-homoserine. Succinyl-CoA + L-Homoserine <=> CoA + O-Succinyl-L-homoserine (R01777, EC 2.3.1.46). Catalysed by homoserine O-acetyltransferase/O-succinyltransferase: I3K84_13360.
L-Homocysteine <=> L-Methionine. 5-Methyltetrahydropteroyltri-L-glutamate + L-Homocysteine <=> Tetrahydropteroyltri-L-glutamate + L-Methionine (R04405, EC 2.1.1.14). Catalysed by 5-methyltetrahydropteroyltriglutamate--homocysteine methyltransferase: metE (I3K84_02185).
3-Methylglutaconyl-CoA <=> (S)-3-Hydroxy-3-methylglutaryl-CoA. (S)-3-Hydroxy-3-methylglutaryl-CoA <=> 3-Methylglutaconyl-CoA + H2O (R02085, EC 4.2.1.18). Catalysed by methylglutaconyl-CoA hydratase: I3K84_15425.
(S)-3-Hydroxy-3-methylglutaryl-CoA <=> Acetoacetate. (S)-3-Hydroxy-3-methylglutaryl-CoA <=> Acetyl-CoA + Acetoacetate (R01360, EC 4.1.3.4). Catalysed by hydroxymethylglutaryl-CoA lyase: I3K84_15445.
Anthraniloyl-CoA <=> 2-Methylquinolin-4-ol. Anthraniloyl-CoA + 2 Malonyl-CoA <=> 2-Methylquinolin-4-ol + 3 CO2 + 3 CoA (R12049, EC 2.3.1.-). Catalysed by acyl carrier protein: acpP (I3K84_06770).
3-Methyl-2-oxobutanoic acid <=> 2-Dehydropantoate. 5,10-Methylenetetrahydrofolate + 3-Methyl-2-oxobutanoic acid + H2O <=> Tetrahydrofolate + 2-Dehydropantoate (R01226, EC 2.1.2.11). Catalysed by 3-methyl-2-oxobutanoate hydroxymethyltransferase: panB (I3K84_08020).
Pantetheine 4'-phosphate <=> Dephospho-CoA. ATP + Pantetheine 4'-phosphate <=> Diphosphate + Dephospho-CoA (R03035, EC 2.7.7.3). Catalysed by pantetheine-phosphate adenylyltransferase: coaD (I3K84_08105).
Nitrous oxide <=> Nitrogen. Nitrogen + 2 Ferricytochrome c + H2O <=> Nitrous oxide + 2 Ferrocytochrome c + 2 H+ (R02804, EC 1.7.2.4). Catalysed by nitrous-oxide reductase: I3K84_18220.
Acetate <=> Acetyl-CoA. ATP + Acetate + CoA <=> AMP + Diphosphate + Acetyl-CoA (R00235, EC 6.2.1.1). Catalysed by acetyl-CoA synthetase: acs (I3K84_17840).
D-Glucose 1-phosphate <=> UDP-glucose. UTP + D-Glucose 1-phosphate <=> Diphosphate + UDP-glucose (R00289, EC 2.7.7.9). Catalysed by UTP--glucose-1-phosphate uridylyltransferase: galU (I3K84_00525).
10-Formyltetrahydrofolate <=> 5,10-Methenyltetrahydrofolate. 5,10-Methenyltetrahydrofolate + H2O <=> 10-Formyltetrahydrofolate + H+ (R01655, EC 3.5.4.9). Catalysed by methylenetetrahydrofolate dehydrogenase (NADP+) / methenyltetrahydrofolate cyclohydrolase: folD (I3K84_03415).
5,10-Methenyltetrahydrofolate <=> 5,10-Methylenetetrahydrofolate. 5,10-Methylenetetrahydrofolate + NADP+ <=> 5,10-Methenyltetrahydrofolate + NADPH (R01220, EC 1.5.1.5). Catalysed by methylenetetrahydrofolate dehydrogenase (NADP+) / methenyltetrahydrofolate cyclohydrolase: folD.
5,10-Methylenetetrahydrofolate <=> 5-Methyltetrahydrofolate. 5-Methyltetrahydrofolate + NAD+ <=> 5,10-Methylenetetrahydrofolate + NADH + H+ (R07168, EC 1.5.1.54). Catalysed by methylenetetrahydrofolate reductase (NADH): metF (I3K84_09925).
2-Dehydro-3-deoxy-6-phospho-D-gluconate <=> D-Glyceraldehyde 3-phosphate + Pyruvate (R05605, EC 4.1.2.14). Catalysed by 2-dehydro-3-deoxyphosphogluconate aldolase / (4S)-4-hydroxy-2-oxoglutarate aldolase: eda (I3K84_03690).
IMP <=> Inosine. IMP + H2O <=> Inosine + Orthophosphate (R01126, EC 3.1.3.5). Catalysed by 5'/3'-nucleotidase: surE.
AMP <=> Adenosine. AMP + H2O <=> Adenosine + Orthophosphate (R00183, EC 3.1.3.5). Catalysed by 5'/3'-nucleotidase: surE.
Thiamin monophosphate <=> Thiamine. Thiamin monophosphate + H2O <=> Thiamine + Orthophosphate (R02135, EC 3.1.3.100). Catalysed by ribosome biogenesis GTPase / thiamine phosphate phosphatase: rsgA (I3K84_07115).
N-Carbamoyl-L-aspartate <=> (S)-Dihydroorotate. (S)-Dihydroorotate + H2O <=> N-Carbamoyl-L-aspartate (R01993, EC 3.5.2.3). Catalysed by dihydroorotase: pyrC (I3K84_15505), I3K84_16750.
Orotate + 5-Phospho-alpha-D-ribose 1-diphosphate <=> Orotidine 5'-phosphate. Orotidine 5'-phosphate + Diphosphate <=> Orotate + 5-Phospho-alpha-D-ribose 1-diphosphate (R01870, EC 2.4.2.10). Catalysed by orotate phosphoribosyltransferase: pyrE (I3K84_11865).
Orotidine 5'-phosphate <=> UMP. Orotidine 5'-phosphate <=> UMP + CO2 (R00965, EC 4.1.1.23). Catalysed by orotidine-5'-phosphate decarboxylase: pyrF (I3K84_13815).
N-Formyl-L-glutamate <=> L-Glutamate. N-Formyl-L-glutamate + H2O <=> Formate + L-Glutamate (R00525, EC 3.5.1.68). Catalysed by N-formylglutamate deformylase: hutG (I3K84_02360).
Isocitrate <=> Glyoxylate. Isocitrate <=> Succinate + Glyoxylate (R00479, EC 4.1.3.1). Catalysed by isocitrate/methylisocitrate lyase: aceA.
5-Hydroxyisourate <=> 5-Hydroxy-2-oxo-4-ureido-2,5-dihydro-1H-imidazole-5-carboxylate. 5-Hydroxyisourate + H2O <=> 5-Hydroxy-2-oxo-4-ureido-2,5-dihydro-1H-imidazole-5-carboxylate (R06601, EC 3.5.2.17). Catalysed by 5-hydroxyisourate hydrolase: uraH (I3K84_18135).
(S)-Allantoin <=> Allantoate. (S)-Allantoin + H2O <=> Allantoate (R02425, EC 3.5.2.5). Catalysed by allantoinase: puuE (I3K84_18100).
7,8-Dihydroneopterin 3'-triphosphate <=> 6-Pyruvoyltetrahydropterin. 7,8-Dihydroneopterin 3'-triphosphate <=> 6-Pyruvoyltetrahydropterin + Triphosphate (R04286, EC 4.2.3.12). Catalysed by 6-pyruvoyltetrahydropterin/6-carboxytetrahydropterin synthase: I3K84_07995.
L-Serine <=> O-Acetyl-L-serine. L-Serine + Acetyl-CoA <=> O-Acetyl-L-serine + CoA (R00586, EC 2.3.1.30). Catalysed by serine O-acetyltransferase: cysE (I3K84_17750).
L-Arginine <=> L-Ornithine + Urea. L-Arginine + H2O <=> L-Ornithine + Urea (R00551, EC 3.5.3.1). Catalysed by arginase: rocF (I3K84_11800).
Sedoheptulose 7-phosphate <=> D-glycero-beta-D-manno-Heptose 7-phosphate (R05645, EC 5.3.1.28). Catalysed by D-sedoheptulose 7-phosphate isomerase: I3K84_10945.
D-glycero-beta-D-manno-Heptose 1,7-bisphosphate <=> D-glycero-beta-D-manno-Heptose 1-phosphate. D-glycero-beta-D-manno-Heptose 1,7-bisphosphate + H2O <=> D-glycero-beta-D-manno-Heptose 1-phosphate + Orthophosphate (R05647, EC 3.1.3.82). Catalysed by D-glycero-D-manno-heptose 1,7-bisphosphate phosphatase: gmhB.
O-Phospho-L-homoserine <=> L-Threonine. O-Phospho-L-homoserine + H2O <=> L-Threonine + Orthophosphate (R01466, EC 4.2.3.1). Catalysed by threonine synthase: I3K84_19600.
8-Amino-7-(carboxyamino)nonanoate <=> Dethiobiotin. 8-Amino-7-(carboxyamino)nonanoate + ATP <=> Dethiobiotin + ADP + Orthophosphate (R12934, EC 6.3.3.3). Catalysed by dethiobiotin synthetase: bioD.
L-Histidine <=> Hercynine. L-Histidine + 3 S-Adenosyl-L-methionine + H+ <=> Hercynine + 3 S-Adenosyl-L-homocysteine (R01169, EC 2.1.1.44). Catalysed by L-histidine Nalpha-methyltransferase: egtD (I3K84_04995).
UDP-2-acetamido-2-deoxy-alpha-D-ribo-hex-3-uluronate <=> UDP-2-acetamido-3-amino-2,3-dideoxy-alpha-D-glucuronate. UDP-2-acetamido-2-deoxy-alpha-D-ribo-hex-3-uluronate + L-Glutamate <=> UDP-2-acetamido-3-amino-2,3-dideoxy-alpha-D-glucuronate + 2-Oxoglutarate (R10141, EC 2.6.1.98). Catalysed by UDP-2-acetamido-2-deoxy-ribo-hexuluronate aminotransferase: I3K84_21225.
S-Adenosyl-L-methionine <=> S-Adenosyl-L-homocysteine. S-Adenosyl-L-methionine + DNA cytosine <=> S-Adenosyl-L-homocysteine + 5-Methylcytosine in DNA (R04858, EC 2.1.1.37). Catalysed by DNA (cytosine-5)-methyltransferase 1: dcm (I3K84_10185), I3K84_19270.
Sulfate <=> Adenylyl sulfate. ATP + Sulfate <=> Diphosphate + Adenylyl sulfate (R00529, EC 2.7.7.4). Catalysed by sulfate adenylyltransferase subunit 2: cysD (I3K84_02925).
UDP-alpha-D-galactose <=> UDP-glucose. UDP-glucose <=> UDP-alpha-D-galactose (R00291, EC 5.1.3.2). Catalysed by UDP-glucose 4-epimerase: galE (I3K84_09215).
UDP-2-acetamido-2,6-dideoxy-beta-L-talose <=> UDP-N-acetyl-beta-L-fucosamine (R10676, EC 5.1.3.28). Catalysed by UDP-N-acetyl-L-fucosamine synthase: wecB (I3K84_21180).
N-Acetylmuramic acid 6-phosphate <=> N-Acetylmuramate. N-Acetylmuramic acid 6-phosphate + H2O <=> N-Acetylmuramate + Orthophosphate (R11785, EC 3.1.3.105). Catalysed by N-acetyl-D-muramate 6-phosphate phosphatase: I3K84_05900.
L-Arogenate <=> L-Phenylalanine. L-Arogenate <=> L-Phenylalanine + H2O + CO2 (R00691, EC 4.2.1.51). Catalysed by chorismate mutase / prephenate dehydratase: pheA.
Nitrate <=> Nitrite. Nitrate + Hydroquinone <=> Nitrite + Quinone + H2O (R09497, EC 1.7.5.1). Catalysed by nitrate reductase / nitrite oxidoreductase, beta subunit: narH; nitrate reductase gamma subunit: narI.
Hexadecanoic acid <=> Palmitoyl-CoA. ATP + Hexadecanoic acid + CoA <=> AMP + Palmitoyl-CoA + Diphosphate (R01280, EC 6.2.1.3). Catalysed by long-chain-fatty-acid---CoA ligase: I3K84_10455.
Ubiquinone + NADH + H+ => Ubiquinol + NAD+. Ubiquinone + NADH + H+ + 4 H+ <=> Ubiquinol + NAD+ + 4 H+ (R11945, EC 7.1.1.2). Catalysed by NADH-quinone oxidoreductase subunit A: I3K84_17295; NADH-quinone oxidoreductase subunit E: nuoE (I3K84_17315); NADH-quinone oxidoreductase subunit F: nuoF (I3K84_17320); NADH-quinone oxidoreductase subunit H: nuoH (I3K84_17330); NADH-quinone oxidoreductase subunit I: nuoI (I3K84_17335); NADH-quinone oxidoreductase subunit J: I3K84_17340; NADH-quinone oxidoreductase subunit K: nuoK (I3K84_17345); NADH-quinone oxidoreductase subunit L: nuoL (I3K84_17350); NADH-quinone oxidoreductase subunit N: nuoN (I3K84_17360).
D-Ribose 5-phosphate <=> 5-Phospho-alpha-D-ribose 1-diphosphate. ATP + D-Ribose 5-phosphate <=> AMP + 5-Phospho-alpha-D-ribose 1-diphosphate (R01049, EC 2.7.6.1). Catalysed by ribose-phosphate pyrophosphokinase: I3K84_08570.
2-Oxoadipate <=> Glutaryl-CoA. 2-Oxoadipate + CoA + NAD+ <=> Glutaryl-CoA + CO2 + NADH + H+ (R01933, EC 1.2.1.-). Catalysed by dihydrolipoyl dehydrogenase: lpdA; 2-oxoglutarate dehydrogenase E2 component (dihydrolipoamide succinyltransferase): odhB.
Malonyl-[acyl-carrier protein] + Hexadecanoyl-[acp] <=> 3-Oxostearoyl-[acp]. Hexadecanoyl-[acp] + Malonyl-[acyl-carrier protein] <=> 3-Oxostearoyl-[acp] + Acyl-carrier protein + CO2 (R07762, EC 2.3.1.41). Catalysed by 3-oxoacyl-[acyl-carrier-protein] synthase I: fabB.
